One subsystem of blankName (saracardoso/Metabolic_Models), a genome-scale metabolic model of Homo sapiens: 29 reactions and 29 genes.

reaction | equation | compartment | EC | gene rule | PMID
MAR04351 | ribose-5-phosphate <=> ribulose-5-phosphate | endoplasmic reticulum | 5.3.1.6 | RPIA | 14690456, 14988808, 15234337, 2843500
MAR04354 | ribose-1-phosphate <=> ribose-5-phosphate | cytosol | 5.4.2.2, 5.4.2.7 | PGM1 or PGM2 | 14953458, 3023765, 5769188, 8050998
MAR04052 | ATP + ribose-5-phosphate => AMP + H+ + PRPP | cytosol | 2.7.6.1 | PRPS2 or PRPS1 or PRPS1L1 | 11101685, 7572345
MAR04350 | ADP + H+ + ribose-5-phosphate <=> ATP + ribose | cytosol | 2.7.1.15 | BABAM2 or RBKS | 13295274, 17618002
MAR04841 | H+ + NADH + ribose <=> NAD+ + ribitol | cytosol | 1.2.1.5 | ALDH3B1 or ALDH3A1 or ALDH3B2 or ALDH1A3 | 15234337
MAR04352 | ribose-5-phosphate <=> ribulose-5-phosphate | cytosol | 5.3.1.6 | RPIA | 14690456, 14988808, 15234337, 2843500
Ribulose 5-Phosphate 3-Epimerase | 2 ribulose-5-phosphate <=> 2 D-xylulose-5-phosphate | cytosol | 5.1.3.1 | RPE | 4382012, 13575411
MAR04404 | D-xylulose-5-phosphate + erythrose-4-phosphate <=> fructose-6-phosphate + GAP | cytosol | 2.2.1.1 | TKTL1 or TKTL2 or TKT | 234468, 2495942, 2843500, 3089282, 5141430, 7115375, 7154948, 9924800
MAR04565 | GAP + sedoheptulose-7-phosphate <=> erythrose-4-phosphate + fructose-6-phosphate | cytosol | 2.2.1.2 | TALDO1 | 8549825
MAR04398 | 2-deoxy-D-ribose-5-phosphate <=> acetaldehyde + GAP | cytosol | 4.1.2.4 | DERA | 4989681, 9226884
MAR04501 | D-xylulose-5-phosphate + ribose-5-phosphate <=> GAP + sedoheptulose-7-phosphate | cytosol | 2.2.1.1 | TKTL1 or TKTL2 or TKT | 13385248, 2495942
MAR04477 | D-xylulose-5-phosphate => ribulose-5-phosphate | cytosol | 5.1.3.1 | RPE or RPEL1 | 15234337, 234468, 2843500 Closed in the default model.
MAR04567 | ADP + H+ + sedoheptulose-1,7-bisphosphate => ATP + sedoheptulose-7-phosphate | cytosol | 2.7.1.11 | PFKP or PFKL or PFKM | 4084320, 4272358 Closed in the default model.
MAR04568 | H+ + sedoheptulose-1,7-bisphosphate + UDP => sedoheptulose-7-phosphate + UTP | cytosol | 2.7.1.11 | PFKP or PFKL or PFKM | 11945275 Closed in the default model.
MAR04710 | 2-deoxy-D-ribose-1-phosphate <=> 2-deoxy-D-ribose-5-phosphate | cytosol | 5.4.2.7 | PGM2 or ST20 | 3023765
MAR08074 | ATP + deoxyribose => 2-deoxy-D-ribose-5-phosphate + ADP + H+ | cytosol | 2.7.1.15 | BABAM2 or RBKS | -
L-Arabinitol 4-Dehydrogenase | NAD+ + D-Arabitol <=> H+ + L-xylulose + NADH | cytosol | 3.1.1.4 | - | 16435225
Hydrolysis of Glycylphenylalanine | H2O + Glycyl-Phenylalanine => glycine + phenylalanine | cytosol | - | - | - Closed in the default model.
MAR04304 | glucose-6-phosphate + NADP+ => glucono-1,5-lactone-6-phosphate + H+ + NADPH | endoplasmic reticulum | 1.1.1.49 | G6PD | 15774558, 16756494, 2753047, 4169027 Closed in the default model.
MAR04623 | glucono-1,5-lactone-6-phosphate + H2O => 6-phospho-D-gluconate + H+ | endoplasmic reticulum | 3.1.1.31 | H6PD or PGLS | 3858849, 3932573, 6852020, 971315
MAR04473 | 6-phospho-D-gluconate + NADP+ => CO2 + NADPH + ribulose-5-phosphate | endoplasmic reticulum | 1.1.1.44 | PGD | 12398160, 1504088, 15558954, 16756494, 2753047, 3943305, 6212636, 7194116, 7225115, 7623792
MAR08653 | glucono-1,5-lactone-6-phosphate + H+ + NADH <=> glucose-6-phosphate + NAD+ | endoplasmic reticulum | 3.1.1.31 | H6PD or PGLS | -
MAR04306 | glucono-1,5-lactone-6-phosphate + H+ + NADPH => glucose-6-phosphate + NADP+ | cytosol | 1.1.1.49 | G6PD | 15774558, 16756494, 2753047, 4169027 Closed in the default model.
Glucose 6-Phosphate Dehydrogenase | 3 glucose-6-phosphate + 3 NADP+ => 3 glucono-1,5-lactone-6-phosphate + 3 H+ + 3 NADPH | cytosol | - | G6PD | 4382012, 13575411
MAR04625 | glucono-1,5-lactone-6-phosphate + H2O => 6-phospho-D-gluconate + H+ | cytosol | 3.1.1.31 | H6PD or PGLS | 3858849, 3932573, 6852020, 971315
MAR04474 | 6-phospho-D-gluconate + NADP+ => CO2 + NADPH + ribulose-5-phosphate | cytosol | 1.1.1.44 | PGD | 12398160, 1504088, 15558954, 16756494, 2753047, 3943305, 6212636, 7194116, 7225115, 7623792
MAR04476 | 6-phospho-D-gluconate + ADP + H+ <=> ATP + D-gluconic acid | cytosol | 2.3.1.57 | SAT1 or SAT2 | 10978316
Phosphogluconate Dehydrogenase | 3 6-phospho-D-gluconate + 3 NADP+ => 3 CO2 + 3 NADPH + 3 ribulose-5-phosphate | cytosol | 1.1.1.44 | PGD | 4382012, 13575411
6-Phosphogluconolactonase | 3 glucono-1,5-lactone-6-phosphate + 3 H2O => 3 6-phospho-D-gluconate + 3 H+ | cytosol | 3.1.1.31 | PGLS | 4382012, 13575411

Subsystem: Pentose phosphate pathway